# Fatty acid metabolism - Ralstonia solanacearum CFBP2957
KEGG pathway rsc01212
Organism: Ralstonia solanacearum CFBP2957 (Prokaryotes > Bacteria > Betaproteobacteria > Ralstonia)
The steps and any description are KEGG's general ones. This genome's genes are matched to them by orthology.
Class: Pathway map

[Fatty acid biosynthesis, elongation (module M00083, complete in this genome)]
1) Acetyl-[acyl-carrier protein] + Malonyl-[acyl-carrier protein] => Acetoacetyl-[acp]. Acetyl-[acyl-carrier protein] + Malonyl-[acyl-carrier protein] <=> Acetoacetyl-[acp] + CO2 + Acyl-carrier protein (R04355, EC 2.3.1.179, 2.3.1.41). Catalysed by 3-oxoacyl-[acyl-carrier-protein] synthase I: RCFBP_21057; 3-oxoacyl-[acyl-carrier-protein] synthase II: fabF (RCFBP_20424).
2) Acetoacetyl-[acp] => (3R)-3-Hydroxybutanoyl-[acyl-carrier protein]. (3R)-3-Hydroxybutanoyl-[acyl-carrier protein] + NADP+ <=> Acetoacetyl-[acp] + NADPH + H+ (R04533, EC 1.1.1.100). Catalysed by 3-oxoacyl-[acyl-carrier protein] reductase: RCFBP_11080, fabG (RCFBP_11210), fabG (RCFBP_20426), fabG (RCFBP_20940), fabG (RCFBP_21049).
3) (3R)-3-Hydroxybutanoyl-[acyl-carrier protein] => But-2-enoyl-[acyl-carrier protein]. (3R)-3-Hydroxybutanoyl-[acyl-carrier protein] <=> But-2-enoyl-[acyl-carrier protein] + H2O (R04428, EC 4.2.1.59). Catalysed by 3-hydroxyacyl-[acyl-carrier-protein] dehydratase: fabZ (RCFBP_20018).
4) But-2-enoyl-[acyl-carrier protein] => Butyryl-[acp]. Butyryl-[acp] + NAD+ <=> But-2-enoyl-[acyl-carrier protein] + NADH + H+ (R04429, EC 1.3.1.9). Catalysed by enoyl-[acyl-carrier protein] reductase I: fabI (RCFBP_20261). Alternatively: Butyryl-[acp] + NADP+ <=> But-2-enoyl-[acyl-carrier protein] + NADPH + H+ (R04430, EC 1.3.1.10). Catalysed by enoyl-[acyl-carrier protein] reductase I: fabI.
5) Butyryl-[acp] + Malonyl-[acyl-carrier protein] => 3-Oxohexanoyl-[acp]. Butyryl-[acp] + Malonyl-[acyl-carrier protein] <=> 3-Oxohexanoyl-[acp] + CO2 + Acyl-carrier protein (R04952, EC 2.3.1.179, 2.3.1.41). Catalysed by 3-oxoacyl-[acyl-carrier-protein] synthase I: RCFBP_21057; 3-oxoacyl-[acyl-carrier-protein] synthase II: fabF.
6) 3-Oxohexanoyl-[acp] => (3R)-3-Hydroxyhexanoyl-[acyl-carrier protein]. (3R)-3-Hydroxyhexanoyl-[acyl-carrier protein] + NADP+ <=> 3-Oxohexanoyl-[acp] + NADPH + H+ (R04953, EC 1.1.1.100). Catalysed by 3-oxoacyl-[acyl-carrier protein] reductase: RCFBP_11080, fabG.
7) (3R)-3-Hydroxyhexanoyl-[acyl-carrier protein] => trans-Hex-2-enoyl-[acp]. (3R)-3-Hydroxyhexanoyl-[acyl-carrier protein] <=> trans-Hex-2-enoyl-[acp] + H2O (R04954, EC 4.2.1.59). Catalysed by 3-hydroxyacyl-[acyl-carrier-protein] dehydratase: fabZ.
8) trans-Hex-2-enoyl-[acp] => Hexanoyl-[acp]. Hexanoyl-[acp] + NAD+ <=> trans-Hex-2-enoyl-[acp] + NADH + H+ (R04955, EC 1.3.1.9). Catalysed by enoyl-[acyl-carrier protein] reductase I: fabI. Alternatively: Hexanoyl-[acp] + NADP+ <=> trans-Hex-2-enoyl-[acp] + NADPH + H+ (R04956, EC 1.3.1.10). Catalysed by enoyl-[acyl-carrier protein] reductase I: fabI.
9) Hexanoyl-[acp] + Malonyl-[acyl-carrier protein] => 3-Oxooctanoyl-[acp]. Hexanoyl-[acp] + Malonyl-[acyl-carrier protein] <=> 3-Oxooctanoyl-[acp] + CO2 + Acyl-carrier protein (R04957, EC 2.3.1.179, 2.3.1.41). Catalysed by 3-oxoacyl-[acyl-carrier-protein] synthase I: RCFBP_21057; 3-oxoacyl-[acyl-carrier-protein] synthase II: fabF.
10) 3-Oxooctanoyl-[acp] => (3R)-3-Hydroxyoctanoyl-[acyl-carrier protein]. (3R)-3-Hydroxyoctanoyl-[acyl-carrier protein] + NADP+ <=> 3-Oxooctanoyl-[acp] + NADPH + H+ (R04536, EC 1.1.1.100). Catalysed by 3-oxoacyl-[acyl-carrier protein] reductase: RCFBP_11080, fabG.
11) (3R)-3-Hydroxyoctanoyl-[acyl-carrier protein] => trans-Oct-2-enoyl-[acp]. (3R)-3-Hydroxyoctanoyl-[acyl-carrier protein] <=> trans-Oct-2-enoyl-[acp] + H2O (R04537, EC 4.2.1.59). Catalysed by 3-hydroxyacyl-[acyl-carrier-protein] dehydratase: fabZ.
12) trans-Oct-2-enoyl-[acp] => Octanoyl-[acp]. Octanoyl-[acp] + NAD+ <=> trans-Oct-2-enoyl-[acp] + NADH + H+ (R04958, EC 1.3.1.9). Catalysed by enoyl-[acyl-carrier protein] reductase I: fabI. Alternatively: Octanoyl-[acp] + NADP+ <=> trans-Oct-2-enoyl-[acp] + NADPH + H+ (R04959, EC 1.3.1.10). Catalysed by enoyl-[acyl-carrier protein] reductase I: fabI.
13) Octanoyl-[acp] + Malonyl-[acyl-carrier protein] => 3-Oxodecanoyl-[acp]. Octanoyl-[acp] + Malonyl-[acyl-carrier protein] <=> 3-Oxodecanoyl-[acp] + CO2 + Acyl-carrier protein (R04960, EC 2.3.1.179, 2.3.1.41). Catalysed by 3-oxoacyl-[acyl-carrier-protein] synthase I: RCFBP_21057; 3-oxoacyl-[acyl-carrier-protein] synthase II: fabF.
14) 3-Oxodecanoyl-[acp] => (3R)-3-Hydroxydecanoyl-[acyl-carrier protein]. (3R)-3-Hydroxydecanoyl-[acyl-carrier protein] + NADP+ <=> 3-Oxodecanoyl-[acp] + NADPH (R04534, EC 1.1.1.100). Catalysed by 3-oxoacyl-[acyl-carrier protein] reductase: RCFBP_11080, fabG.
15) (3R)-3-Hydroxydecanoyl-[acyl-carrier protein] => trans-Dec-2-enoyl-[acp]. (3R)-3-Hydroxydecanoyl-[acyl-carrier protein] <=> trans-Dec-2-enoyl-[acp] + H2O (R04535, EC 4.2.1.59). Catalysed by 3-hydroxyacyl-[acyl-carrier-protein] dehydratase: fabZ.
16) trans-Dec-2-enoyl-[acp] => Decanoyl-[acp]. Decanoyl-[acp] + NAD+ <=> trans-Dec-2-enoyl-[acp] + NADH + H+ (R04961, EC 1.3.1.9). Catalysed by enoyl-[acyl-carrier protein] reductase I: fabI. Alternatively: Decanoyl-[acp] + NADP+ <=> trans-Dec-2-enoyl-[acp] + NADPH + H+ (R04962, EC 1.3.1.10). Catalysed by enoyl-[acyl-carrier protein] reductase I: fabI.
17) Decanoyl-[acp] + Malonyl-[acyl-carrier protein] => 3-Oxododecanoyl-[acp]. Decanoyl-[acp] + Malonyl-[acyl-carrier protein] <=> 3-Oxododecanoyl-[acp] + CO2 + Acyl-carrier protein (R04963, EC 2.3.1.179, 2.3.1.41). Catalysed by 3-oxoacyl-[acyl-carrier-protein] synthase I: RCFBP_21057; 3-oxoacyl-[acyl-carrier-protein] synthase II: fabF.
18) 3-Oxododecanoyl-[acp] => (3R)-3-Hydroxydodecanoyl-[acyl-carrier protein]. (3R)-3-Hydroxydodecanoyl-[acyl-carrier protein] + NADP+ <=> 3-Oxododecanoyl-[acp] + NADPH + H+ (R04964, EC 1.1.1.100). Catalysed by 3-oxoacyl-[acyl-carrier protein] reductase: RCFBP_11080, fabG.
19) (3R)-3-Hydroxydodecanoyl-[acyl-carrier protein] => trans-Dodec-2-enoyl-[acp]. (3R)-3-Hydroxydodecanoyl-[acyl-carrier protein] <=> trans-Dodec-2-enoyl-[acp] + H2O (R04965, EC 4.2.1.59). Catalysed by 3-hydroxyacyl-[acyl-carrier-protein] dehydratase: fabZ.
20) trans-Dodec-2-enoyl-[acp] => Dodecanoyl-[acyl-carrier protein]. Dodecanoyl-[acyl-carrier protein] + NAD+ <=> trans-Dodec-2-enoyl-[acp] + NADH + H+ (R04724, EC 1.3.1.9). Catalysed by enoyl-[acyl-carrier protein] reductase I: fabI. Alternatively: Dodecanoyl-[acyl-carrier protein] + NADP+ <=> trans-Dodec-2-enoyl-[acp] + NADPH + H+ (R04725, EC 1.3.1.10). Catalysed by enoyl-[acyl-carrier protein] reductase I: fabI.
21) Dodecanoyl-[acyl-carrier protein] + Malonyl-[acyl-carrier protein] => 3-Oxotetradecanoyl-[acp]. Dodecanoyl-[acyl-carrier protein] + Malonyl-[acyl-carrier protein] <=> 3-Oxotetradecanoyl-[acp] + CO2 + Acyl-carrier protein (R04726, EC 2.3.1.179, 2.3.1.41). Catalysed by 3-oxoacyl-[acyl-carrier-protein] synthase I: RCFBP_21057; 3-oxoacyl-[acyl-carrier-protein] synthase II: fabF.
22) 3-Oxotetradecanoyl-[acp] => (3R)-3-Hydroxytetradecanoyl-[acyl-carrier protein]. (3R)-3-Hydroxytetradecanoyl-[acyl-carrier protein] + NADP+ <=> 3-Oxotetradecanoyl-[acp] + NADPH + H+ (R04566, EC 1.1.1.100). Catalysed by 3-oxoacyl-[acyl-carrier protein] reductase: RCFBP_11080, fabG.
23) (3R)-3-Hydroxytetradecanoyl-[acyl-carrier protein] => trans-Tetradec-2-enoyl-[acp]. (3R)-3-Hydroxytetradecanoyl-[acyl-carrier protein] <=> trans-Tetradec-2-enoyl-[acp] + H2O (R04568, EC 4.2.1.59). Catalysed by 3-hydroxyacyl-[acyl-carrier-protein] dehydratase: fabZ.
24) trans-Tetradec-2-enoyl-[acp] => Tetradecanoyl-[acp]. Tetradecanoyl-[acp] + NAD+ <=> trans-Tetradec-2-enoyl-[acp] + NADH + H+ (R04966, EC 1.3.1.9). Catalysed by enoyl-[acyl-carrier protein] reductase I: fabI. Alternatively: Tetradecanoyl-[acp] + NADP+ <=> trans-Tetradec-2-enoyl-[acp] + NADPH + H+ (R04967, EC 1.3.1.10). Catalysed by enoyl-[acyl-carrier protein] reductase I: fabI.
25) Tetradecanoyl-[acp] + Malonyl-[acyl-carrier protein] => 3-Oxohexadecanoyl-[acp]. Tetradecanoyl-[acp] + Malonyl-[acyl-carrier protein] <=> 3-Oxohexadecanoyl-[acp] + CO2 + Acyl-carrier protein (R04968, EC 2.3.1.179, 2.3.1.41). Catalysed by 3-oxoacyl-[acyl-carrier-protein] synthase I: RCFBP_21057; 3-oxoacyl-[acyl-carrier-protein] synthase II: fabF.
26) 3-Oxohexadecanoyl-[acp] => (3R)-3-Hydroxypalmitoyl-[acyl-carrier protein]. (3R)-3-Hydroxypalmitoyl-[acyl-carrier protein] + NADP+ <=> 3-Oxohexadecanoyl-[acp] + NADPH + H+ (R04543, EC 1.1.1.100). Catalysed by 3-oxoacyl-[acyl-carrier protein] reductase: RCFBP_11080, fabG.
27) (3R)-3-Hydroxypalmitoyl-[acyl-carrier protein] => trans-Hexadec-2-enoyl-[acp]. (3R)-3-Hydroxypalmitoyl-[acyl-carrier protein] <=> trans-Hexadec-2-enoyl-[acp] + H2O (R04544, EC 4.2.1.59). Catalysed by 3-hydroxyacyl-[acyl-carrier-protein] dehydratase: fabZ.
28) trans-Hexadec-2-enoyl-[acp] => Hexadecanoyl-[acp]. Hexadecanoyl-[acp] + NAD+ <=> trans-Hexadec-2-enoyl-[acp] + NADH + H+ (R04969, EC 1.3.1.9). Catalysed by enoyl-[acyl-carrier protein] reductase I: fabI. Alternatively: Hexadecanoyl-[acp] + NADP+ <=> trans-Hexadec-2-enoyl-[acp] + NADPH + H+ (R04970, EC 1.3.1.10). Catalysed by enoyl-[acyl-carrier protein] reductase I: fabI.

[beta-Oxidation (module M00087, complete in this genome)]
1) Palmitoyl-CoA => trans-Hexadec-2-enoyl-CoA. Palmitoyl-CoA + FAD <=> trans-Hexadec-2-enoyl-CoA + FADH2 (R01279, EC 1.3.8.7, 1.3.99.-). Catalysed by acyl-CoA dehydrogenase: RCFBP_11365; acyl-CoA dehydrogenase: fadE (RCFBP_20939).
2) trans-Hexadec-2-enoyl-CoA <=> (S)-3-Hydroxyhexadecanoyl-CoA. (S)-3-Hydroxyhexadecanoyl-CoA <=> trans-Hexadec-2-enoyl-CoA + H2O (R04738, EC 4.2.1.17). Catalysed by enoyl-CoA hydratase: paaF (RCFBP_10586).
3) (S)-3-Hydroxyhexadecanoyl-CoA <=> 3-Oxopalmitoyl-CoA. (S)-3-Hydroxyhexadecanoyl-CoA + NAD+ <=> 3-Oxopalmitoyl-CoA + NADH + H+ (R04737, EC 1.1.1.35). Catalysed by 3-hydroxyacyl-CoA dehydrogenase: fadB (RCFBP_11768), RCFBP_21010.
4) 3-Oxopalmitoyl-CoA <=> Tetradecanoyl-CoA + Acetyl-CoA. Tetradecanoyl-CoA + Acetyl-CoA <=> CoA + 3-Oxopalmitoyl-CoA (R03991, EC 2.3.1.16). Catalysed by acetyl-CoA acyltransferase: fadA (RCFBP_21009).
5) Tetradecanoyl-CoA => trans-Tetradec-2-enoyl-CoA. Tetradecanoyl-CoA + FAD <=> trans-Tetradec-2-enoyl-CoA + FADH2 (R03990, EC 1.3.8.7, 1.3.99.-). Catalysed by acyl-CoA dehydrogenase: RCFBP_11365; acyl-CoA dehydrogenase: fadE.
6) trans-Tetradec-2-enoyl-CoA <=> (S)-3-Hydroxytetradecanoyl-CoA. (S)-3-Hydroxytetradecanoyl-CoA <=> trans-Tetradec-2-enoyl-CoA + H2O (R04740, EC 4.2.1.17). Catalysed by enoyl-CoA hydratase: paaF.
7) (S)-3-Hydroxytetradecanoyl-CoA <=> 3-Oxotetradecanoyl-CoA. (S)-3-Hydroxytetradecanoyl-CoA + NAD+ <=> 3-Oxotetradecanoyl-CoA + NADH (R04739, EC 1.1.1.35). Catalysed by 3-hydroxyacyl-CoA dehydrogenase: fadB, RCFBP_21010.
8) 3-Oxotetradecanoyl-CoA <=> Lauroyl-CoA + Acetyl-CoA. Lauroyl-CoA + Acetyl-CoA <=> CoA + 3-Oxotetradecanoyl-CoA (R03858, EC 2.3.1.16). Catalysed by acetyl-CoA acyltransferase: fadA.
9) Lauroyl-CoA => 2-trans-Dodecenoyl-CoA. Lauroyl-CoA + FAD <=> 2-trans-Dodecenoyl-CoA + FADH2 (R03857, EC 1.3.8.7, 1.3.99.-). Catalysed by acyl-CoA dehydrogenase: RCFBP_11365; acyl-CoA dehydrogenase: fadE.
10) 2-trans-Dodecenoyl-CoA <=> (S)-3-Hydroxydodecanoyl-CoA. (S)-3-Hydroxydodecanoyl-CoA <=> 2-trans-Dodecenoyl-CoA + H2O (R04170, EC 4.2.1.17). Catalysed by enoyl-CoA hydratase: paaF.
11) (S)-3-Hydroxydodecanoyl-CoA <=> 3-Oxododecanoyl-CoA. (S)-3-Hydroxydodecanoyl-CoA + NAD+ <=> 3-Oxododecanoyl-CoA + NADH + H+ (R04741, EC 1.1.1.35). Catalysed by 3-hydroxyacyl-CoA dehydrogenase: fadB, RCFBP_21010.
12) 3-Oxododecanoyl-CoA <=> Decanoyl-CoA + Acetyl-CoA. Decanoyl-CoA + Acetyl-CoA <=> CoA + 3-Oxododecanoyl-CoA (R04742, EC 2.3.1.16). Catalysed by acetyl-CoA acyltransferase: fadA.
13) Decanoyl-CoA => trans-Dec-2-enoyl-CoA. Decanoyl-CoA + FAD <=> trans-Dec-2-enoyl-CoA + FADH2 (R04754, EC 1.3.8.7, 1.3.99.-). Catalysed by acyl-CoA dehydrogenase: RCFBP_11365; acyl-CoA dehydrogenase: fadE.
14) trans-Dec-2-enoyl-CoA <=> (S)-Hydroxydecanoyl-CoA. (S)-Hydroxydecanoyl-CoA <=> trans-Dec-2-enoyl-CoA + H2O (R04744, EC 4.2.1.17). Catalysed by enoyl-CoA hydratase: paaF.
15) (S)-Hydroxydecanoyl-CoA <=> 3-Oxodecanoyl-CoA. (S)-Hydroxydecanoyl-CoA + NAD+ <=> 3-Oxodecanoyl-CoA + NADH + H+ (R04743, EC 1.1.1.35). Catalysed by 3-hydroxyacyl-CoA dehydrogenase: fadB, RCFBP_21010.
16) 3-Oxodecanoyl-CoA <=> Octanoyl-CoA + Acetyl-CoA. Octanoyl-CoA + Acetyl-CoA <=> CoA + 3-Oxodecanoyl-CoA (R03778, EC 2.3.1.16). Catalysed by acetyl-CoA acyltransferase: fadA.
17) Octanoyl-CoA => trans-Oct-2-enoyl-CoA. Octanoyl-CoA + FAD <=> trans-Oct-2-enoyl-CoA + FADH2 (R03777, EC 1.3.8.7, 1.3.99.-). Catalysed by acyl-CoA dehydrogenase: RCFBP_11365; acyl-CoA dehydrogenase: fadE.
18) trans-Oct-2-enoyl-CoA <=> (S)-3-Hydroxyoctanoyl-CoA. (S)-3-Hydroxyoctanoyl-CoA <=> trans-Oct-2-enoyl-CoA + H2O (R04746, EC 4.2.1.17). Catalysed by enoyl-CoA hydratase: paaF.
19) (S)-3-Hydroxyoctanoyl-CoA <=> 3-Oxooctanoyl-CoA. (S)-3-Hydroxyoctanoyl-CoA + NAD+ <=> 3-Oxooctanoyl-CoA + NADH + H+ (R04745, EC 1.1.1.35). Catalysed by 3-hydroxyacyl-CoA dehydrogenase: fadB, RCFBP_21010.
20) 3-Oxooctanoyl-CoA <=> Hexanoyl-CoA + Acetyl-CoA. Hexanoyl-CoA + Acetyl-CoA <=> CoA + 3-Oxooctanoyl-CoA (R04747, EC 2.3.1.16). Catalysed by acetyl-CoA acyltransferase: fadA.
21) Hexanoyl-CoA => trans-Hex-2-enoyl-CoA. Hexanoyl-CoA + FAD <=> trans-Hex-2-enoyl-CoA + FADH2 (R04751, EC 1.3.8.1, 1.3.8.7, 1.3.99.-). Catalysed by butyryl-CoA dehydrogenase: RCFBP_21219; acyl-CoA dehydrogenase: RCFBP_11365; acyl-CoA dehydrogenase: fadE.
22) trans-Hex-2-enoyl-CoA <=> (S)-Hydroxyhexanoyl-CoA. (S)-Hydroxyhexanoyl-CoA <=> trans-Hex-2-enoyl-CoA + H2O (R04749, EC 4.2.1.17). Catalysed by enoyl-CoA hydratase: paaF.
23) (S)-Hydroxyhexanoyl-CoA <=> 3-Oxohexanoyl-CoA. (S)-Hydroxyhexanoyl-CoA + NAD+ <=> 3-Oxohexanoyl-CoA + NADH + H+ (R04748, EC 1.1.1.35). Catalysed by 3-hydroxyacyl-CoA dehydrogenase: fadB, RCFBP_21010.
24) 3-Oxohexanoyl-CoA <=> Butanoyl-CoA + Acetyl-CoA. Acetyl-CoA + Butanoyl-CoA <=> CoA + 3-Oxohexanoyl-CoA (R01177, EC 2.3.1.16, 2.3.1.9). Catalysed by acetyl-CoA C-acetyltransferase: phaA (RCFBP_11640), phaA (RCFBP_11645), RCFBP_11770, RCFBP_21217; acetyl-CoA acyltransferase: fadA.
25) Butanoyl-CoA <=> Crotonoyl-CoA. Butanoyl-CoA + FAD <=> FADH2 + Crotonoyl-CoA (R01175, EC 1.3.8.1, 1.3.8.7, 1.3.99.-). Catalysed by butyryl-CoA dehydrogenase: RCFBP_21219; acyl-CoA dehydrogenase: RCFBP_11365; acyl-CoA dehydrogenase: fadE.
26) Crotonoyl-CoA <=> (S)-3-Hydroxybutanoyl-CoA. (S)-3-Hydroxybutanoyl-CoA <=> Crotonoyl-CoA + H2O (R03026, EC 4.2.1.17). Catalysed by enoyl-CoA hydratase: paaF.
27) (S)-3-Hydroxybutanoyl-CoA <=> Acetoacetyl-CoA. (S)-3-Hydroxybutanoyl-CoA + NAD+ <=> Acetoacetyl-CoA + NADH + H+ (R01975, EC 1.1.1.35). Catalysed by 3-hydroxyacyl-CoA dehydrogenase: fadB, RCFBP_21010.
28) Acetoacetyl-CoA <=> Acetyl-CoA. 2 Acetyl-CoA <=> CoA + Acetoacetyl-CoA (R00238, EC 2.3.1.16, 2.3.1.9). Catalysed by acetyl-CoA C-acetyltransferase: phaA, RCFBP_11770, RCFBP_21217; acetyl-CoA acyltransferase: fadA.

[Fatty acid biosynthesis, initiation (module M00082, complete in this genome)]
1) Acetyl-CoA => Malonyl-CoA. ATP + Acetyl-CoA + HCO3- <=> ADP + Orthophosphate + Malonyl-CoA (R00742, EC 6.4.1.2). Catalysed by acetyl-CoA carboxylase, biotin carboxylase subunit: accC (RCFBP_10674); acetyl-CoA carboxylase carboxyl transferase subunit alpha: accA (RCFBP_20264); acetyl-CoA carboxylase carboxyl transferase subunit beta: accD (RCFBP_11406); acetyl-CoA carboxylase biotin carboxyl carrier protein: accB (RCFBP_10675).
2) Malonyl-CoA => Malonyl-[acyl-carrier protein]. Malonyl-CoA + Acyl-carrier protein <=> CoA + Malonyl-[acyl-carrier protein] (R01626, EC 2.3.1.39). Catalysed by [acyl-carrier-protein] S-malonyltransferase: fabD (RCFBP_20427).
3) From the substrate of step 1: Acetyl-CoA => Acetyl-[acyl-carrier protein]. Reaction R01624. No gene is listed for this step.
4) Acetyl-[acyl-carrier protein] + Malonyl-[acyl-carrier protein] => Acetoacetyl-[acp]. Reaction R04355 (RCFBP_21057, fabF), as in step 1 of module M00083.
Alternative to steps 3-4: Acetyl-CoA + Malonyl-[acyl-carrier protein] => Acetoacetyl-[acp]. Acetyl-CoA + Malonyl-[acyl-carrier protein] <=> Acetoacetyl-[acp] + CoA + CO2 (R10707, EC 2.3.1.180). Catalysed by 3-oxoacyl-[acyl-carrier-protein] synthase III: fabH (RCFBP_20428).

[Further reactions]
Hexadecanoic acid => Palmitoyl-CoA. ATP + Hexadecanoic acid + CoA <=> AMP + Palmitoyl-CoA + Diphosphate (R01280, EC 6.2.1.3). Catalysed by long-chain-fatty-acid---CoA ligase: fadD (RCFBP_10602), RCFBP_21380.
Hexadecanoyl-[acp] => 3-Oxostearoyl-[acp]. Hexadecanoyl-[acp] + Malonyl-[acyl-carrier protein] <=> 3-Oxostearoyl-[acp] + Acyl-carrier protein + CO2 (R07762, EC 2.3.1.179, 2.3.1.41). Catalysed by 3-oxoacyl-[acyl-carrier-protein] synthase I: RCFBP_21057; 3-oxoacyl-[acyl-carrier-protein] synthase II: fabF.
3-Oxostearoyl-[acp] => (3R)-3-Hydroxyoctadecanoyl-[acyl-carrier protein]. 3-Oxostearoyl-[acp] + NADPH + H+ <=> (3R)-3-Hydroxyoctadecanoyl-[acyl-carrier protein] + NADP+ (R07763, EC 1.1.1.100). Catalysed by 3-oxoacyl-[acyl-carrier protein] reductase: RCFBP_11080, fabG.
(3R)-3-Hydroxyoctadecanoyl-[acyl-carrier protein] => (2E)-Octadecenoyl-[acp]. (3R)-3-Hydroxyoctadecanoyl-[acyl-carrier protein] <=> (2E)-Octadecenoyl-[acp] + H2O (R07764, EC 2.3.1.-, 4.2.1.-). Catalysed by 3-hydroxyacyl-[acyl-carrier-protein] dehydratase: fabZ.
(2E)-Octadecenoyl-[acp] => Octadecanoyl-[acyl-carrier protein]. (2E)-Octadecenoyl-[acp] + NADH + H+ <=> Octadecanoyl-[acyl-carrier protein] + NAD+ (R07765, EC 1.3.1.9). Catalysed by enoyl-[acyl-carrier protein] reductase I: fabI.
Links Stearoyl-CoA and Oleoyl-CoA. Stearoyl-CoA + 2 Ferrocytochrome b5 + Oxygen + 2 H+ <=> Oleoyl-CoA + 2 Ferricytochrome b5 + 2 H2O (R02222, EC 1.14.19.1). Catalysed by stearoyl-CoA desaturase (Delta-9 desaturase): RCFBP_10976.

[Modules complete in this genome]
beta-Oxidation, acyl-CoA synthesis (M00086)
Fatty acid biosynthesis, initiation (M00082)
Fatty acid biosynthesis, elongation (M00083)
beta-Oxidation (M00087)
